Lipopolysaccharide Biosynthesis / Recycling in Cryptobacterium curtum DSM 15641
Subsystem of EMBL GEMs Cryptobacterium curtum DSM 15641, a genome-scale metabolic model of Cryptobacterium curtum DSM 15641. It holds 4 reactions.
The model file names no subsystems; reactions are grouped by the subsystem or pathway that their identifiers have in BiGG, VMH, KEGG or MetaCyc, so a group may be only a fragment of its pathway.

1. Galactosyltransferase LPS O antigen biosynthesis (OGLT)
   Undecaprenyl phosphate + UDPgalactose => UMP + Undecaprenyl-diphosphate-galactose  (cytosol)

2. Rhamnosyl transferase LPS O antigen biosynthesis (ORLT)
   DTDP-L-rhamnose + Undecaprenyl-diphosphate-galactose => DTDP + H+ + Undecaprenyl-diphosphate-galactose-rhamnose  (cytosol)

3. Mannosyl transferase LPS O antigen biosynthesis (OMLT)
   GDP-D-mannose + Undecaprenyl-diphosphate-galactose-rhamnose => GDP + H+ + Undecaprenyl-diphosphate-galactose-rhamnose-mannose  (cytosol)

4. Abequosyl transferase LPS O antigen biosynthesis (OALT)
   Undecaprenyl-diphosphate-galactose-rhamnose-mannose + CDP-abequose => CDP + H+ + Undecaprenyl diphosphate galactose-rhamnose-mannose-abequose  (cytosol)